DF (cumbof/muODE): L-aspartate degradation I
Organism: an organism or community that the file does not name
7 reactions and 3 genes.

1. L-Aspartate:2-oxoglutarate aminotransferase, EC 2.6.1.1, 2.6.1.57, 2.6.1.27
   2-Oxoglutarate + L-Aspartate <-> L-Glutamate + Oxaloacetate  (cytosol)
   Genes: CP102279_1_104 or CP102279_1_2162 or CP102279_1_232
   KEGG R00355; MetaNetX MNXR96079

2. L-Phenylalanine:2-oxoglutarate aminotransferase, EC 2.6.1.1, 2.6.1.57, 2.6.1.27
   2-Oxoglutarate + L-Phenylalanine <-> L-Glutamate + Phenylpyruvate  (cytosol)
   Genes: CP102279_1_104 or CP102279_1_2162 or CP102279_1_232
   MetaNetX MNXR102631

3. L-Tyrosine:2-oxoglutarate aminotransferase, EC 2.6.1.1, 2.6.1.57, 2.6.1.27
   2-Oxoglutarate + L-Tyrosine <-> L-Glutamate + p-hydroxyphenylpyruvate  (cytosol)
   Genes: CP102279_1_104 or CP102279_1_2162 or CP102279_1_232
   KEGG R00734; MetaNetX MNXR105000

4. L-Cysteine:2-oxoglutarate aminotransferase, EC 2.6.1.1, 2.6.1.57, 2.6.1.27
   2-Oxoglutarate + L-Cysteine <-> L-Glutamate + Mercaptopyruvate  (cytosol)
   Genes: CP102279_1_104 or CP102279_1_2162 or CP102279_1_232
   KEGG R00895, R00896; MetaNetX MNXR96990

5. L-Cysteate:2-oxoglutarate aminotransferase, EC 2.6.1.1, 2.6.1.57, 2.6.1.27
   2-Oxoglutarate + L-Cysteate <-> L-Glutamate + 3-Sulfopyruvate  (cytosol)
   Genes: CP102279_1_104 or CP102279_1_2162 or CP102279_1_232
   KEGG R02433; MetaNetX MNXR95161

6. 3-Sulfino-L-alanine:2-oxoglutarate aminotransferase, EC 2.6.1.1, 2.6.1.57, 2.6.1.27
   2-Oxoglutarate + 3-Sulfinoalanine <-> L-Glutamate + 3-Sulfinopyruvate  (cytosol)
   Genes: CP102279_1_104 or CP102279_1_2162 or CP102279_1_232
   KEGG R02619; MetaNetX MNXR107620

7. L-erythro-4-Hydroxyglutamate:2-oxoglutarate aminotransferase, EC 2.6.1.1, 2.6.1.57, 2.6.1.27
   2-Oxoglutarate + (2S,4R)-2-amino-4-hydroxypentanedioate <-> L-Glutamate + (2R)-2-hydroxy-4-oxopentanedioate  (cytosol)
   Genes: CP102279_1_104 or CP102279_1_2162 or CP102279_1_232

Genes: CP102279_1_104, CP102279_1_2162, CP102279_1_232